Nitrotoluene degradation in Helicobacter pylori BM012S
Subsystem of 1407463.3 (emmamglass/PATHGENN), a genome-scale metabolic model of Helicobacter pylori BM012S. It holds 3 reactions and 2 genes.
The model file names no subsystems; reactions are grouped by the subsystem or pathway that their identifiers have in BiGG, VMH, KEGG or MetaCyc, so a group may be only a fragment of its pathway.
The model names genes by KEGG entries, such as mrs:Murru_2698. These are probably homologs, not this organism's own genes.

1. rxn07804 (rxn07804_c), EC 1.-.-.-
   Trinitrotoluene + 2 NADPH + 2 H+ ⇌ 4-Hydroxylamino-2,6-dinitrotoluene + H2O + 2 NADP  (cytosol)
   Genes: mrs:Murru_2698 or hpq:hp2017_09382

2. rxn07807 (rxn07807_c), EC 1.-.-.-
   2 NADH + 2 H+ + Trinitrotoluene ⇌ H2O + 2 NAD + 4-Hydroxylamino-2,6-dinitrotoluene  (cytosol)
   Genes: mrs:Murru_2698 or hpq:hp2017_09382

3. rxn07832 (rxn07832_c), EC 1.-.-.-
   2 NADH + 2 H+ + Trinitrotoluene ⇌ 2-Hydroxylamino-4,6-dinitrotoluene + H2O + 2 NAD  (cytosol)
   Genes: mrs:Murru_2698 or hpq:hp2017_09382

Genes: mrs:Murru_2698, hpq:hp2017_09382